A KEGG organism pathway
Organism: Bacillus thuringiensis HD-771 (Prokaryotes > Bacteria > Bacilli > Bacillus)
Derived from the reference map by orthology, which does not show that the pathway is active here.

## Interactions and regulation (reference wiring, genes placed by orthology)
- BTG_03330 [penP]/BTG_07340 [penP]/BTG_07660 [penP] inhibits beta-Lactam antibiotics.
- beta-Lactam antibiotics inhibits BTG_08425 [mrcA]/BTG_12995 [mrcA], BTG_13470 [pbp2A]/BTG_15610 [pbp2A] and BTG_10160 [abcA]/BTG_16895 [abcA].
- beta-Lactam antibiotics indirectly activates BTG_01420 [oppA] group (BTG_01420 [oppA], BTG_01445 [oppA], BTG_05105 [oppA], BTG_09805 [oppA], BTG_11450 [oppA], BTG_14850 [oppA], BTG_19990 [oppA], BTG_20005 [oppA], BTG_31038 [oppA], BTG_32238 [oppA], BTG_14845 [oppB], BTG_14840 [oppC], BTG_14825 [oppF]).
- BTG_02370 [bla2] inhibits beta-Lactam antibiotics.

## Genes
- BTG_08425: penicillin-binding protein 1A [K05366; EC 2.4.99.28, 3.4.16.4]
- BTG_12995: penicillin-binding protein [K05366; EC 2.4.99.28, 3.4.16.4]
- BTG_14825: peptide ABC transporter ATP-binding protein [K10823]
- BTG_13470: penicillin-binding protein 1F (PBP-1F) [K12555; EC 2.4.99.28, 3.4.16.4]
- BTG_15610: penicillin-binding protein 1 [K12555; EC 2.4.99.28, 3.4.16.4]
- BTG_01420: oligopeptide-binding protein oppA [K15580]
- BTG_01445: oligopeptide transporter, periplasmic-binding protein [K15580]
- BTG_05105: peptide ABC transporter oligopeptide-binding protein [K15580]
- BTG_09805: oligopeptide-binding protein oppA [K15580]
- BTG_11450: peptide ABC transporter oligopeptide-binding protein [K15580]
- BTG_14850: oligopeptide-binding protein OppA [K15580]
- BTG_19990: oligopeptide-binding protein oppA [K15580]
- BTG_20005: oligopeptide ABC transporter substrate-binding protein [K15580]
- BTG_31038: bacterial extracellular solute-binding protein, family 5 [K15580]
- BTG_32238: bacterial extracellular solute-binding protein, family 5 [K15580]
- BTG_14845: peptide ABC transporter permease [K15581]
- BTG_14840: oligopeptide ABC transporter permease [K15582]
- BTG_03330: Beta-lactamase [K17836; EC 3.5.2.6]
- BTG_07340: beta-lactamase [K17836; EC 3.5.2.6]
- BTG_07660: beta-lactamase [K17836; EC 3.5.2.6]
- BTG_02370: beta-lactamase 2 [K17837; EC 3.5.2.6]
- BTG_10160: multidrug ABC transporter [K18104; EC 7.6.2.2]
- BTG_16895: ABC transporter [K18104; EC 7.6.2.2]

This pathway is beta-Lactam resistance - Bacillus thuringiensis HD-771.
KEGG pathway bti01501
Class: Human Diseases > Drug resistance: antimicrobial

## Modules complete in this genome
- beta-Lactam resistance, Bla system (M00627)
